GCA_003697165.2 (dienerlab/2026_strain_course): D-glucarate degradation II
Organism: an organism or community that the file does not name
4 reactions and 9 genes.

reaction | equation | compartment | EC | gene rule | PMID
rxn01989_c0: D-Glucarate hydro-lyase | D-Glucarate => H2O + 5-Dehydro-4-deoxy-D-glucarate | cytosol | 4.2.1.40 | CP033092_2_1017 or CP033092_2_1018 | -
rxn01634_c0: 5-Dehydro-4-deoxy-D-glucarate hydro-lyase (decarboxylating) | H+ + 5-Dehydro-4-deoxy-D-glucarate => H2O + CO2 + 2,5-Dioxopentanoate | cytosol | 4.2.1.41 | - | -
rxn00196_c0: 2,5-dioxopentanoate:NADP+ 5-oxidoreductase | H2O + NADP + 2,5-Dioxopentanoate <=> 2 H+ + NADPH + 2-Oxoglutarate | cytosol | 1.2.1.3 | CP033092_2_1142 or CP033092_2_117 or CP033092_2_2327 or CP033092_2_2393 or CP033092_2_2416 or CP033092_2_2599 or CP033092_2_3471 | -
rxn07845_c0: D-glucarate hydro-lyase | D-Glucarate => H2O + 2-Dehydro-3-deoxy-D-glucarate | cytosol | 4.2.1.40 | CP033092_2_1017 or CP033092_2_1018 | -

Genes: CP033092_2_1142, CP033092_2_117, CP033092_2_2327, CP033092_2_2393, CP033092_2_2416, CP033092_2_2599, CP033092_2_3471, CP033092_2_1017, CP033092_2_1018